One subsystem of 1196177.3 (emmamglass/PATHGENN), a genome-scale metabolic model of Listeria monocytogenes serotype 1/2a str. 95-0093: 12 reactions and 19 genes.
The model file names no subsystems; reactions are grouped by the subsystem or pathway that their identifiers have in BiGG, VMH, KEGG or MetaCyc, so a group may be only a fragment of its pathway.
Gene identifiers with a prefix, such as lmn:LM5578_1088, appear to be sequence matches in KEGG and can belong to other species.

1. Acetyl-L,L-diaminopimelate aminotransferase, EC 2.6.1.-
   N-acetyl-LL-2,6-diaminopimelate + 2-Oxoglutarate ⇌ L-2-Acetamido-6-oxopimelate + L-Glutamate  (cytosol)
   Genes: lmn:LM5578_1088

2. N-Succinyl-L-2,6-Diaminoheptanedioate:2-Oxoglutarate Amino-Transferase, EC 2.6.1.17
   2-Oxoglutarate + N-Succinyl-L-2,6-diaminopimelate ⇌ N-Succinyl-L-2-amino-6-oxopimelate + L-Glutamate  (cytosol)
   Genes: lmo:lmo1588

3. 2-Aminoadipic Aminotransferase, EC 2.6.1.39
   L-2-Aminoadipate + 2-Oxoglutarate ⇌ 2-Oxoadipate + L-Glutamate  (cytosol)
   Genes: clb:Clo1100_2190 or lmoe:BN418_2525

4. Acetyl-CoA:L-2,3,4,5-tetrahydrodipicolinate N2-acetyltransferase, EC 2.3.1.89
   H2O + Acetyl-CoA + tetrahydrodipicolinate ⇌ L-2-Acetamido-6-oxopimelate + CoA  (cytosol)
   Genes: lmo:lmo1011

5. N-Succinyl-LL-2,6-diaminoheptanedioate amidohydrolase, EC 3.5.1.18
   N-Succinyl-L-2,6-diaminopimelate + H2O ⇌ Succinate + LL-2,6-Diaminopimelate  (cytosol)
   Genes: lmn:LM5578_0310 or lacy:A4V08_35160 or lmn:LM5578_1767 or skl:C7J89_02830

6. DAPE, EC 5.1.1.7
   LL-2,6-Diaminopimelate ⇌ meso-2,6-Diaminopimelate  (cytosol)
   Genes: lmo:lmo2018

7. DAP-decarboxylase, EC 4.1.1.20
   H+ + meso-2,6-Diaminopimelate → L-Lysine + CO2  (cytosol)
   Genes: lmn:LM5578_2153

8. Udp-N-Acetylmuramoyl-L-Alanyl-D-Glutamate:(L)-Meso-2,6-Diaminoheptanedioate Gamma-Ligase (Adp-Forming), EC 6.3.2.13
   ATP + meso-2,6-Diaminopimelate + UDP-N-acetylmuramoyl-L-alanyl-D-glutamate → UDP-N-acetylmuramoyl-L-alanyl-D-gamma-glutamyl-meso-2-6-diaminopimelate + ADP + Phosphate + H+  (cytosol)
   Genes: lmn:LM5578_2241

9. UDP-N-acetylmuramoyl-L-alanyl-D-glutamyl-meso-2,6-diaminopimeloyl-D-alanyl-D-alanine synthetase, EC 6.3.2.10, 6.3.2.15
   Ala-Ala + UDP-N-acetylmuramoyl-L-alanyl-D-gamma-glutamyl-meso-2-6-diaminopimelate + ATP ⇌ UDP-N-acetylmuramoyl-L-alanyl-D-glutamyl-6-carboxy-L-lysyl-D-alanyl- D-alanine + ADP + Phosphate + H+  (cytosol)
   Genes: halk:CUU95_12670 or lmn:LM5578_0935 or hmo:HM1_1592 or dsf:UWK_01734 or kim:G3T16_04170

10. N6-Acetyl-LL-2,6-diaminoheptanedioate amidohydrolase, EC 3.5.1.47
   N-acetyl-LL-2,6-diaminopimelate + H2O ⇌ LL-2,6-Diaminopimelate + Acetate  (cytosol)
   Genes: lmo:lmo1012

11. (S)-2,3,4,5-tetrahydropyridine-2,6-dicarboxylate:NAD(P)+ oxidoreductase, EC 1.3.1.26
   tetrahydrodipicolinate + NAD ⇌ Dihydrodipicolinate + NADH + H+  (cytosol)
   Genes: lmo:lmo1907

12. (S)-2,3,4,5-tetrahydropyridine-2,6-dicarboxylate:NAD(P)+ oxidoreductase, EC 1.3.1.26
   NADP + tetrahydrodipicolinate ⇌ NADPH + H+ + Dihydrodipicolinate  (cytosol)
   Genes: lmo:lmo1907

Genes: lmo:lmo2018, halk:CUU95_12670, lmn:LM5578_0935, hmo:HM1_1592, dsf:UWK_01734, kim:G3T16_04170, lmn:LM5578_1088, lmn:LM5578_0310, lacy:A4V08_35160, lmn:LM5578_1767, skl:C7J89_02830, lmo:lmo1012, lmn:LM5578_2153, lmo:lmo1907, lmo:lmo1011, lmo:lmo1588, clb:Clo1100_2190, lmoe:BN418_2525, lmn:LM5578_2241

Subsystem: Lysine biosynthesis